One subsystem of blankName (saracardoso/Metabolic_Models), a genome-scale metabolic model of Homo sapiens: 8 reactions and 9 genes.

- H2O + phosphatidylinositol-4,5-bisphosphate <-> 1-phosphatidyl-1D-myo-inositol-5-phosphate + Pi in the nucleus. Phosphatidylinositol-3,4-Bisphosphate 4-Phosphatase (EC 3.1.3.66), no gene assigned. PMID 11756679, 7556092, 7567999, 9295334, 9356448.
- 1-phosphatidyl-1D-myo-inositol-5-phosphate + H2O -> PI pool + Pi in the nucleus. Phosphatidylinositol-3,4,5-Trisphosphate 3-Phosphatase (EC 3.1.3.67), no gene assigned. PMID 7556092, 9367831. Closed in the default model.
- H2O + PI pool -> H+ + inositol + phosphatidate-LD-PI pool in the cytosol. Phospholipase D (EC 3.1.4.4), encoded by PLD2. PMID 3135804. Closed in the default model.
- H2O + PI pool -> H+ + inositol + phosphatidate-LD-PI pool in the endoplasmic reticulum. Phospholipase D (EC 3.1.4.4), encoded by PLD1. PMID 3135804.
- H2O + phosphatidylinositol-4,5-bisphosphate <-> Pi + 1-phosphatidyl-1D-myo-inositol-5-phosphate in the mitochondria. Phosphatidylinositol-3,4-Bisphosphate 4-Phosphatase (EC 3.1.3.66), encoded by OXSM. PMID 11756679, 7556092, 7567999, 9295334, 9356448.
- ATP + 1-phosphatidyl-1D-myo-inositol-5-phosphate -> ADP + H+ + phosphatidylinositol-4,5-bisphosphate in the mitochondria. 1-Phosphatidylinositol 4-Kinase (EC 2.7.1.67), encoded by PI4KB or PI4KA. PMID 10358929, 11493657, 7961848, 9211928.
- ATP + phosphatidylinositol-3,5-bisphosphate -> ADP + H+ + phosphatidylinositol-3,4,5-trisphosphate in the endoplasmic reticulum. 1-Phosphatidylinositol-4-Phosphate 5-Kinase (EC 2.7.1.68), encoded by PIP4K2A or PIP4K2C or PIP4K2B. PMID 10231032, 10358929, 11493657, 9211928. Closed in the default model.
- H2O + phosphatidylinositol-3,4,5-trisphosphate -> phosphatidylinositol-3,5-bisphosphate + Pi in the endoplasmic reticulum. Phosphatidylinositol-3,4,5-Trisphosphate 3-Phosphatase (EC 3.1.3.67), encoded by TPTE2. PMID 7556092. Closed in the default model.

Subsystem: Phosphatidylinositol phosphate metabolism